Propanoate metabolism in Enterobacter aerogenes KCTC 2190
Subsystem of AGORA 1.03 Enterobacter aerogenes KCTC 2190, a genome-scale metabolic model of Enterobacter aerogenes KCTC 2190. It holds 12 reactions and 16 genes.

1. 2-Hydroxybutyrate:NAD+ Oxidoreductase, EC 1.1.1.27
   2-Hydroxybutyrate + NAD+ <=> 2-Oxobutanoate + H+ + NADH  (cytosol)
   Genes: g.55.peg.195

2. 2-Oxobutanoate formate lyase, EC 2.3.1, 2.3.1.54
   2-Oxobutanoate + CoA => Formate + Propanoyl-CoA  (cytosol)
   Genes: (g.55.peg.3165 or g.55.peg.2463 or g.55.peg.1357 or g.55.peg.488 or g.55.peg.2699) or g.55.peg.3165

3. 2-Methylcitrate Synthase, EC 2.3.3.5
   H2O + Oxaloacetate + Propanoyl-CoA => 2-methylcitrate(3-) + CoA + H+  (cytosol)
   Genes: g.55.peg.232

4. Phosphate acetyltransferase, EC 2.3.1.222, 2.3.1.8
   phosphate + Propanoyl-CoA => CoA + Propanoyl phosphate  (cytosol)
   Genes: g.55.peg.4675

5. Propionate kinase, EC 2.7.2.15
   ADP + Propanoyl phosphate <=> ATP + propionate  (cytosol)
   Genes: (g.55.peg.3021 or g.55.peg.4340) or g.55.peg.3021 or g.55.peg.3021

6. Acetate Coenzyme A Ligase (ADP-Forming), EC 6.2.1.13
   ATP + CoA + propionate => ADP + phosphate + Propanoyl-CoA  (cytosol)
   Genes: g.55.peg.226 and unknown gene

7. S 2 Methyl 3 oxopropanoyl CoA pyruvate carboxyltransferase
   (S)-methylmalonyl-CoA(5-) + pyruvate <=> Oxaloacetate + Propanoyl-CoA  (cytosol)
   Genes: g.55.peg.1433

8. Malonyl CoA pyruvate carboxytransferase
   Malonyl-CoA + pyruvate <=> Acetyl-CoA + Oxaloacetate  (cytosol)
   Genes: g.55.peg.1433

9. 3-Hydroxypropionate Dehydrogenase, EC 1.1.1.59
   3-hydroxypropionate + NAD+ <=> H+ + 3-oxopropanoate + NADH  (cytosol)
   Genes: g.55.peg.2009

10. 3-Oxopropanoate:NADP+ oxidoreductase (decarboxylating, CoA-acetylating)
   CoA + 3-oxopropanoate + NADP+ <=> H+ + Malonyl-CoA + NADPH  (cytosol)
   Genes: g.55.peg.310

11. Acetoacetyl Coenzyme A:Acetate Coa-Transferase, EC 6.2.1.16
   acetoacetate + ATP + CoA => Acetoacetyl-CoA + AMP + Diphosphate  (cytosol)
   Genes: g.55.peg.3558 and unknown gene

12. 2-Methylisocitrate Dehydratase, EC 4.2.1.99
   (Z)-but-2-ene-1,2,3-tricarboxylate + H2O <=> (2S,3R)-3-hydroxybutane-1,2,3-tricarboxylate  (cytosol)
   Genes: g.55.peg.1456

Genes: g.55.peg.195, g.55.peg.2009, g.55.peg.3558, g.55.peg.226, g.55.peg.1433, g.55.peg.232, g.55.peg.1456, g.55.peg.310, g.55.peg.3165, g.55.peg.2463, g.55.peg.1357, g.55.peg.488, g.55.peg.2699, g.55.peg.3021, g.55.peg.4340, g.55.peg.4675